Metabolic pathways - Burkholderia pyrrocinia (part 10 of 10)
KEGG pathway bpyr01100
Organism: Burkholderia pyrrocinia (Prokaryotes > Bacteria > Betaproteobacteria > Burkholderia)
The steps and any description are KEGG's general ones. This genome's genes are matched to them by orthology.

[Further reactions]
- UDP-N-acetylmuramoyl-L-alanyl-gamma-D-glutamyl-L-lysine <=> UDPMurNAc(oyl-L-Ala-D-gamma-Glu-L-Lys-D-Ala-D-Ala). ATP + UDP-N-acetylmuramoyl-L-alanyl-gamma-D-glutamyl-L-lysine + D-Alanyl-D-alanine <=> ADP + Orthophosphate + UDPMurNAc(oyl-L-Ala-D-gamma-Glu-L-Lys-D-Ala-D-Ala) (R04573, EC 6.3.2.10). Catalysed by UDP-N-acetylmuramoyl-tripeptide--D-alanyl-D-alanine ligase: ABD05_08370.
- UDPMurNAc(oyl-L-Ala-D-gamma-Glu-L-Lys-D-Ala-D-Ala) <=> MurAc(oyl-L-Ala-D-gamma-Glu-L-Lys-D-Ala-D-Ala)-diphospho-undecaprenol. UDPMurNAc(oyl-L-Ala-D-gamma-Glu-L-Lys-D-Ala-D-Ala) + di-trans,poly-cis-Undecaprenyl phosphate <=> UMP + MurAc(oyl-L-Ala-D-gamma-Glu-L-Lys-D-Ala-D-Ala)-diphospho-undecaprenol (R05629, EC 2.7.8.13). Catalysed by phospho-N-acetylmuramoyl-pentapeptide-transferase: ABD05_08375.
- MurAc(oyl-L-Ala-D-gamma-Glu-L-Lys-D-Ala-D-Ala)-diphospho-undecaprenol <=> Undecaprenyl-diphospho-N-acetylmuramoyl-(N-acetylglucosamine)-L-alanyl-gamma-D-glutamyl-L-lysyl-D-alanyl-D-alanine. MurAc(oyl-L-Ala-D-gamma-Glu-L-Lys-D-Ala-D-Ala)-diphospho-undecaprenol + UDP-N-acetyl-alpha-D-glucosamine <=> Undecaprenyl-diphospho-N-acetylmuramoyl-(N-acetylglucosamine)-L-alanyl-gamma-D-glutamyl-L-lysyl-D-alanyl-D-alanine + UDP (R05662, EC 2.4.1.227). Catalysed by UDP-N-acetylglucosamine--N-acetylmuramyl-(pentapeptide) pyrophosphoryl-undecaprenol N-acetylglucosamine transferase: ABD05_08390.
- XTP <=> Xanthosine 5'-phosphate. XTP + H2O <=> Xanthosine 5'-phosphate + Diphosphate (R02720, EC 3.6.1.66). Catalysed by XTP/dITP diphosphohydrolase: ABD05_10550.
- 5-Hydroxyindoleacetaldehyde <=> Serotonin. Serotonin + H2O + Oxygen <=> 5-Hydroxyindoleacetaldehyde + Ammonia + Hydrogen peroxide (R02908, EC 1.4.3.4). Catalysed by monoamine oxidase: ABD05_20645, ABD05_20695.
- Pantetheine <=> Pantetheine 4'-phosphate. ATP + Pantetheine <=> ADP + Pantetheine 4'-phosphate (R02971, EC 2.7.1.33). Catalysed by type III pantothenate kinase: ABD05_04570.
- UDP-N-acetylmuramoyl-L-alanine <=> UDP-N-acetylmuramate. ATP + UDP-N-acetylmuramate + L-Alanine <=> ADP + Orthophosphate + UDP-N-acetylmuramoyl-L-alanine (R03193, EC 6.3.2.8). Catalysed by UDP-N-acetylmuramate--alanine ligase: murC (ABD05_08395).
- 4-Trimethylammoniobutanal <=> 4-Trimethylammoniobutanoate. 4-Trimethylammoniobutanal + NAD+ + H2O <=> 4-Trimethylammoniobutanoate + NADH + H+ (R03283, EC 1.2.1.3). Catalysed by aldehyde dehydrogenase (NAD+): ABD05_02115, ABD05_14905, ABD05_22530, ABD05_33230, ABD05_34095.
- 4-Trimethylammoniobutanoate <=> Carnitine. 4-Trimethylammoniobutanoate + 2-Oxoglutarate + Oxygen <=> Carnitine + Succinate + CO2 (R02397, EC 1.14.11.1). Catalysed by gamma-butyrobetaine dioxygenase: ABD05_24135.
- 3-Hydroxyphenylacetate <=> 3,4-Dihydroxyphenylacetate. 3-Hydroxyphenylacetate + Oxygen + NADH + H+ <=> 3,4-Dihydroxyphenylacetate + NAD+ + H2O (R03299, EC 1.14.14.9). Catalysed by flavin reductase (NADH): ABD05_18680.
- 2-Carboxy-2,5-dihydro-5-oxofuran-2-acetate <=> 3-Carboxy-cis,cis-muconate (R03307, EC 5.5.1.2). Catalysed by 3-carboxy-cis,cis-muconate cycloisomerase: ABD05_21105.
- 3-Carboxy-cis,cis-muconate <=> 3,4-Dihydroxybenzoate. 3,4-Dihydroxybenzoate + Oxygen <=> 3-Carboxy-cis,cis-muconate (R01631, EC 1.13.11.3). Catalysed by protocatechuate 3,4-dioxygenase, alpha subunit: ABD05_29640; protocatechuate 3,4-dioxygenase, beta subunit: ABD05_29635.
- (R)-3-(4-Hydroxyphenyl)lactate <=> 3-(4-Hydroxyphenyl)pyruvate. (R)-3-(4-Hydroxyphenyl)lactate + NAD+ <=> 3-(4-Hydroxyphenyl)pyruvate + NADH + H+ (R03337, EC 1.1.1.237). Catalysed by hydroxycarboxylate dehydrogenase B: ABD05_24720.
- (R)-3-(4-Hydroxyphenyl)lactate <=> 3-(4-Hydroxyphenyl)pyruvate. (R)-3-(4-Hydroxyphenyl)lactate + NADP+ <=> 3-(4-Hydroxyphenyl)pyruvate + NADPH + H+ (R03339, EC 1.1.1.237). Catalysed by hydroxycarboxylate dehydrogenase B: ABD05_24720.
- 2-Carboxy-2,5-dihydro-5-oxofuran-2-acetate <=> 2-Oxo-2,3-dihydrofuran-5-acetate. 2-Carboxy-2,5-dihydro-5-oxofuran-2-acetate <=> 2-Oxo-2,3-dihydrofuran-5-acetate + CO2 (R03470, EC 4.1.1.44). Catalysed by 4-carboxymuconolactone decarboxylase: ABD05_15370, ABD05_15380, ABD05_18390, ABD05_20280, ABD05_21095, ABD05_22865, ABD05_30100.
- 2',3'-Cyclic AMP <=> 3'-AMP. 2',3'-Cyclic AMP + H2O <=> 3'-AMP (R03537, EC 3.1.4.16). Catalysed by 2',3'-cyclic-nucleotide 2'-phosphodiesterase / 3'-nucleotidase: ABD05_04540.
- 3'-AMP <=> Adenosine. 3'-AMP + H2O <=> Adenosine + Orthophosphate (R01562, EC 3.1.3.6). Catalysed by 2',3'-cyclic-nucleotide 2'-phosphodiesterase / 3'-nucleotidase: ABD05_04540; 5'/3'-nucleotidase: ABD05_15295, ABD05_20170.
- 2',3'-Cyclic UMP <=> 3'-UMP. 2',3'-Cyclic UMP + H2O <=> 3'-UMP (R03538, EC 3.1.4.16). Catalysed by 2',3'-cyclic-nucleotide 2'-phosphodiesterase / 3'-nucleotidase: ABD05_04540.
- 3'-UMP <=> Uridine. 3'-UMP + H2O <=> Uridine + Orthophosphate (R01877, EC 3.1.3.6). Catalysed by 2',3'-cyclic-nucleotide 2'-phosphodiesterase / 3'-nucleotidase: ABD05_04540; 5'/3'-nucleotidase: ABD05_15295, ABD05_20170.
- Cyanate <=> Carbamate. Cyanate + H+ + HCO3- <=> CO2 + Carbamate (R03546, EC 4.2.1.104). Catalysed by cyanate lyase: ABD05_19700.
- Carbamate <=> Carbamoyl phosphate. ATP + Carbamate <=> ADP + Carbamoyl phosphate (R01395, EC 6.3.5.5). Catalysed by carbamoyl-phosphate synthase large subunit: carB; carbamoyl-phosphate synthase small subunit: ABD05_12180.
- L-Selenocysteine <=> L-Alanine + Hydrogen selenide. L-Selenocysteine + Reduced acceptor <=> Hydrogen selenide + L-Alanine + Acceptor (R03599, EC 4.4.1.16). Catalysed by cysteine desulfurase / selenocysteine lyase: ABD05_19055.
- Hydrogen selenide <=> Selenophosphoric acid. ATP + Hydrogen selenide + H2O <=> AMP + Selenophosphoric acid + Orthophosphate (R03595, EC 2.7.9.3). Catalysed by selenide, water dikinase: ABD05_22795.
- Selenophosphoric acid <=> L-Selenocysteinyl-tRNA(Sec). L-Seryl-tRNA(Sec) + Selenophosphoric acid <=> L-Selenocysteinyl-tRNA(Sec) + Orthophosphate (R08219, EC 2.9.1.1). Catalysed by L-seryl-tRNA(Ser) seleniumtransferase: ABD05_16690.
- Glutaminyl-tRNA <=> L-Glutamine. ATP + L-Glutamine + tRNA(Gln) <=> AMP + Diphosphate + Glutaminyl-tRNA (R03652, EC 6.1.1.18). Catalysed by glutaminyl-tRNA synthetase: ABD05_12840.
- 2-Dehydro-3-deoxy-L-fuconate <=> L-Fuconate. L-Fuconate <=> 2-Dehydro-3-deoxy-L-fuconate + H2O (R03688, EC 4.2.1.68). Catalysed by L-fuconate dehydratase: ABD05_24165, ABD05_28255.
- Aminoacetone <=> Methylglyoxal. Aminoacetone + H2O + Oxygen <=> Methylglyoxal + Ammonia + Hydrogen peroxide (R02529, EC 1.4.3.4). Catalysed by monoamine oxidase: ABD05_20645, ABD05_20695.
- Phylloquinone <=> Phylloquinol. Phylloquinone + NADH + H+ <=> Phylloquinol + NAD+ (R03816, EC 1.6.5.2). Catalysed by NAD(P)H dehydrogenase (quinone): ABD05_17860; NAD(P)H dehydrogenase (quinone): ABD05_07190, ABD05_12535, ABD05_13085, ABD05_13525, ABD05_33030, ABD05_34245.
- Glutaminyl-tRNA <=> L-Glutamyl-tRNA(Gln). Glutaminyl-tRNA + L-Glutamate + Orthophosphate + ADP <=> L-Glutamyl-tRNA(Gln) + L-Glutamine + ATP + H2O (R03905, EC 6.3.5.7). Catalysed by aspartyl-tRNA(Asn)/glutamyl-tRNA(Gln) amidotransferase subunit A: ABD05_05595, ABD05_10715; aspartyl-tRNA(Asn)/glutamyl-tRNA(Gln) amidotransferase subunit B: gatB (ABD05_05590); aspartyl-tRNA(Asn)/glutamyl-tRNA(Gln) amidotransferase subunit C: ABD05_05600.
- 2',3'-Cyclic CMP <=> 3'-CMP. 2',3'-Cyclic CMP + H2O <=> 3'-CMP (R03929, EC 3.1.4.16). Catalysed by 2',3'-cyclic-nucleotide 2'-phosphodiesterase / 3'-nucleotidase: ABD05_04540.
- 3'-CMP <=> Cytidine. 3'-CMP + H2O <=> Cytidine + Orthophosphate (R02370, EC 3.1.3.6). Catalysed by 2',3'-cyclic-nucleotide 2'-phosphodiesterase / 3'-nucleotidase: ABD05_04540; 5'/3'-nucleotidase: ABD05_15295, ABD05_20170.
- 3-Hydroxyisovaleryl-CoA <=> 3-Methylcrotonyl-CoA. 3-Hydroxyisovaleryl-CoA <=> 3-Methylcrotonyl-CoA + H2O (R04137, EC 4.2.1.17). Catalysed by enoyl-CoA hydratase: ABD05_08295.
- 2-Aminoethylphosphonate <=> Phosphonoacetaldehyde. 2-Aminoethylphosphonate + Pyruvate <=> Phosphonoacetaldehyde + L-Alanine (R04152, EC 2.6.1.37). Catalysed by 2-aminoethylphosphonate-pyruvate transaminase: ABD05_23060, ABD05_29925.
- Globoside <=> alpha-D-Galactosyl-(1->4)-beta-D-galactosyl-(1->4)-beta-D-glucosyl-(1<->1)-ceramide. alpha-D-Galactosyl-(1->4)-beta-D-galactosyl-(1->4)-beta-D-glucosyl-(1<->1)-ceramide + N-Acetyl-D-galactosamine <=> Globoside + H2O (R04184, EC 3.2.1.52). Catalysed by hexosaminidase: ABD05_04140.
- (2S,3S)-3-Hydroxy-2-methylbutanoyl-CoA <=> 2-Methylbut-2-enoyl-CoA. (2S,3S)-3-Hydroxy-2-methylbutanoyl-CoA <=> 2-Methylbut-2-enoyl-CoA + H2O (R04204, EC 4.2.1.17). Catalysed by enoyl-CoA hydratase: ABD05_08295.
- 2-Methylbut-2-enoyl-CoA <=> (S)-2-Methylbutanoyl-CoA. (S)-2-Methylbutanoyl-CoA + Acceptor <=> 2-Methylbut-2-enoyl-CoA + Reduced acceptor (R03172, EC 1.3.8.7). Catalysed by acyl-CoA dehydrogenase: ABD05_14195, ABD05_20580, ABD05_29470, ABD05_33785.
- O-1-Alk-1-enyl-2-acyl-sn-glycero-3-phosphoethanolamine <=> 1-Alkenyl-2-acylglycerol. O-1-Alk-1-enyl-2-acyl-sn-glycero-3-phosphoethanolamine + H2O <=> 1-Alkenyl-2-acylglycerol + Ethanolamine phosphate (R07381, EC 3.1.4.3). Catalysed by phospholipase C: ABD05_05815, ABD05_11460, ABD05_22110, ABD05_23450, ABD05_28780.
- N-Acetyl-D-galactosaminyl-(N-acetylneuraminyl)-D-galactosyl-D-glucosylceramide <=> GM3. N-Acetyl-D-galactosaminyl-(N-acetylneuraminyl)-D-galactosyl-D-glucosylceramide + H2O <=> GM3 + N-Acetyl-D-galactosamine (R04586, EC 3.2.1.52). Catalysed by hexosaminidase: ABD05_04140.
- 3-(3-Hydroxyphenyl)propanoic acid <=> 3-(2,3-Dihydroxyphenyl)propanoate. 3-(3-Hydroxyphenyl)propanoic acid + Oxygen + NADH + H+ <=> 3-(2,3-Dihydroxyphenyl)propanoate + H2O + NAD+ (R06786, EC 1.14.13.127). Catalysed by 3-(3-hydroxy-phenyl)propionate hydroxylase: ABD05_09705, ABD05_33420.
- Phenylpropanoate <=> cis-3-(Carboxy-ethyl)-3,5-cyclo-hexadiene-1,2-diol. Phenylpropanoate + Oxygen + NADH + H+ <=> cis-3-(Carboxy-ethyl)-3,5-cyclo-hexadiene-1,2-diol + NAD+ (R06782, EC 1.14.12.19). Catalysed by 3-phenylpropionate/trans-cinnamate dioxygenase ferredoxin reductase component: ABD05_03430, ABD05_26445; 3-phenylpropionate/trans-cinnamate dioxygenase ferredoxin component: ABD05_03435, ABD05_26385.
- 5-Hydroxyindoleacetaldehyde <=> 5-Hydroxyindoleacetate. 5-Hydroxyindoleacetaldehyde + NAD+ + H2O <=> 5-Hydroxyindoleacetate + H+ + NADH (R04903, EC 1.2.1.3). Catalysed by aldehyde dehydrogenase (NAD+): ABD05_02115, ABD05_14905, ABD05_22530, ABD05_33230, ABD05_34095.
- 5-Hydroxykynurenamine <=> 4,6-Dihydroxyquinoline. 5-Hydroxykynurenamine + H2O + Oxygen <=> 4,6-Dihydroxyquinoline + Ammonia + Hydrogen peroxide + H2O (R04908, EC 1.4.3.4). Catalysed by monoamine oxidase: ABD05_20645, ABD05_20695.
- L-Selenocystathionine <=> Selenohomocysteine. L-Selenocystathionine + H2O <=> Selenohomocysteine + Ammonia + Pyruvate (R04941, EC 4.4.1.13). Catalysed by cysteine-S-conjugate beta-lyase: ABD05_15075, ABD05_25285; cysteine-S-conjugate beta-lyase: ABD05_24900.
- Selenohomocysteine <=> L-Selenomethionine. Selenohomocysteine + 5-Methyltetrahydropteroyltri-L-glutamate <=> L-Selenomethionine + Tetrahydropteroyltri-L-glutamate (R09365, EC 2.1.1.13, 2.1.1.14). Catalysed by 5-methyltetrahydrofolate--homocysteine methyltransferase: ABD05_04625, ABD05_04630; 5-methyltetrahydropteroyltriglutamate--homocysteine methyltransferase: ABD05_23160.
- L-Selenomethionine <=> Selenomethionyl-tRNA(Met). ATP + L-Selenomethionine + tRNA(Met) <=> AMP + Diphosphate + Selenomethionyl-tRNA(Met) (R04773, EC 6.1.1.10). Catalysed by methionyl-tRNA synthetase: ABD05_02225.
- GA2 <=> Lactosylceramide. GA2 + H2O <=> Lactosylceramide + N-Acetyl-D-galactosamine (R03492, EC 3.2.1.52). Catalysed by hexosaminidase: ABD05_04140.
- 2',3'-Cyclic GMP <=> Guanosine 3'-phosphate. 2',3'-Cyclic GMP + H2O <=> Guanosine 3'-phosphate (R05135, EC 3.1.4.16). Catalysed by 2',3'-cyclic-nucleotide 2'-phosphodiesterase / 3'-nucleotidase: ABD05_04540.
- Guanosine 3'-phosphate <=> Guanosine. Guanosine 3'-phosphate + H2O <=> Guanosine + Orthophosphate (R02148, EC 3.1.3.6). Catalysed by 2',3'-cyclic-nucleotide 2'-phosphodiesterase / 3'-nucleotidase: ABD05_04540; 5'/3'-nucleotidase: ABD05_15295, ABD05_20170.
- trans-3-Chloroacrylic acid <=> trans-3-Chloroallyl aldehyde. trans-3-Chloroallyl aldehyde + H2O <=> trans-3-Chloroacrylic acid + 2 H+ (R05237, EC 1.2.1.3). Catalysed by aldehyde dehydrogenase (NAD+): ABD05_02115, ABD05_14905, ABD05_22530, ABD05_33230, ABD05_34095.
- trans-3-Chloroallyl aldehyde <=> trans-3-Chloro-2-propene-1-ol. trans-3-Chloro-2-propene-1-ol + NAD+ <=> trans-3-Chloroallyl aldehyde + NADH + H+ (R05233, EC 1.1.1.1). Catalysed by S-(hydroxymethyl)glutathione dehydrogenase / alcohol dehydrogenase: ABD05_03065; alcohol dehydrogenase, propanol-preferring: ABD05_28090, ABD05_30670.
- cis-3-Chloroacrylic acid <=> cis-3-Chloroallyl aldehyde. cis-3-Chloroallyl aldehyde + H2O <=> cis-3-Chloroacrylic acid + 2 H+ (R05238, EC 1.2.1.3). Catalysed by aldehyde dehydrogenase (NAD+): ABD05_02115, ABD05_14905, ABD05_22530, ABD05_33230, ABD05_34095.
- cis-3-Chloroallyl aldehyde <=> cis-3-Chloro-2-propene-1-ol. cis-3-Chloro-2-propene-1-ol + NAD+ <=> cis-3-Chloroallyl aldehyde + NADH + H+ (R05234, EC 1.1.1.1). Catalysed by S-(hydroxymethyl)glutathione dehydrogenase / alcohol dehydrogenase: ABD05_03065; alcohol dehydrogenase, propanol-preferring: ABD05_28090, ABD05_30670.
- Chloroacetic acid <=> Chloroacetaldehyde. Chloroacetaldehyde + NAD+ + H2O <=> Chloroacetic acid + NADH + H+ (R05286, EC 1.2.1.3). Catalysed by aldehyde dehydrogenase (NAD+): ABD05_02115, ABD05_14905, ABD05_22530, ABD05_33230, ABD05_34095.
- Chloroacetic acid <=> Glycolate. Chloroacetic acid + H2O <=> Glycolate + Hydrochloric acid (R05287, EC 3.8.1.2, 3.8.1.3). Catalysed by 2-haloacid dehalogenase: ABD05_00155, ABD05_16415, ABD05_30320, ABD05_33285; haloacetate dehalogenase: ABD05_04860, ABD05_32215.
- 2-Chloromaleylacetate <=> 2-Maleylacetate. 2-Chloromaleylacetate + NADH <=> 2-Maleylacetate + NAD+ + Cl- (R05355, EC 1.3.1.32). Catalysed by maleylacetate reductase: ABD05_19350.
- Fluorene <=> Fluoren-9-ol. Fluorene + Oxygen + NADH + H+ <=> Fluoren-9-ol + NAD+ + H2O (R05422, EC 1.14.12.12, 1.14.12.-). Catalysed by naphthalene 1,2-dioxygenase ferredoxin component: ABD05_24790.
- cis-2-Chloro-4-carboxymethylenebut-2-en-1,4-olide <=> 2-Chloromaleylacetate. cis-2-Chloro-4-carboxymethylenebut-2-en-1,4-olide + H2O <=> 2-Chloromaleylacetate (R05511, EC 3.1.1.45). Catalysed by carboxymethylenebutenolidase: ABD05_17275.
- 4-Chlorocatechol <=> 5-Chloro-2-hydroxymuconic semialdehyde. 4-Chlorocatechol + Oxygen <=> 5-Chloro-2-hydroxymuconic semialdehyde (R05406, EC 1.13.11.2). Catalysed by catechol 2,3-dioxygenase: ABD05_33435.
- D-Arabitol <=> D-Xylulose. D-Arabitol + NAD+ <=> D-Xylulose + NADH + H+ (R05604, EC 1.1.1.11). Catalysed by D-arabinitol 4-dehydrogenase: ABD05_02985.
- D-Galactarate <=> 5-Dehydro-4-deoxy-D-glucarate. D-Galactarate <=> 5-Dehydro-4-deoxy-D-glucarate + H2O (R05608, EC 4.2.1.42). Catalysed by galactarate dehydratase: garD (ABD05_22995).
- Cobalt-precorrin 3 <=> Cobalt-precorrin 4. Cobalt-precorrin 3 + S-Adenosyl-L-methionine <=> Cobalt-precorrin 4 + S-Adenosyl-L-homocysteine (R05809, EC 2.1.1.131). Catalysed by cobalt-precorrin 5A hydrolase / cobalt-factor III methyltransferase / precorrin-3B C17-methyltransferase: ABD05_14220.
- L-Allothreonine <=> Glycine. L-Allothreonine <=> Glycine + Acetaldehyde (R06171, EC 4.1.2.48). Catalysed by threonine aldolase: ABD05_22350.
- (R,R)-Tartaric acid <=> 2-Hydroxy-3-oxosuccinate. (R,R)-Tartaric acid + NAD+ <=> 2-Hydroxy-3-oxosuccinate + NADH + H+ (R06180, EC 1.1.1.93). Catalysed by tartrate dehydrogenase/decarboxylase / D-malate dehydrogenase: ABD05_18190, ABD05_21355.
- Anthracene <=> Anthracene-cis-1,2-dihydrodiol. Anthracene + Oxygen + NADH + H+ <=> Anthracene-cis-1,2-dihydrodiol + NAD+ (R07704, EC 1.14.12.12). Catalysed by naphthalene 1,2-dioxygenase ferredoxin component: ABD05_24790.
- 2-Fluorobenzoate <=> 2-Fluorocyclohexadiene-cis,cis-1,2-diol-1-carboxylate. 2-Fluorobenzoate + NADH + H+ + Oxygen <=> 2-Fluorocyclohexadiene-cis,cis-1,2-diol-1-carboxylate + NAD+ (R08100, EC 1.14.12.10). Catalysed by benzoate/toluate 1,2-dioxygenase subunit alpha: ABD05_32055; benzoate/toluate 1,2-dioxygenase subunit beta: ABD05_32060; benzoate/toluate 1,2-dioxygenase reductase component: ABD05_32065.
- 3-Fluorobenzoate <=> 5-Fluorocyclohexadiene-cis,cis-1,2-diol-1-carboxylate. 3-Fluorobenzoate + NADH + H+ + Oxygen <=> 5-Fluorocyclohexadiene-cis,cis-1,2-diol-1-carboxylate + NAD+ (R08109, EC 1.14.12.10). Catalysed by benzoate/toluate 1,2-dioxygenase subunit alpha: ABD05_32055; benzoate/toluate 1,2-dioxygenase subunit beta: ABD05_32060; benzoate/toluate 1,2-dioxygenase reductase component: ABD05_32065.
- 5-Fluorocyclohexadiene-cis,cis-1,2-diol-1-carboxylate <=> 4-Fluorocatechol. 5-Fluorocyclohexadiene-cis,cis-1,2-diol-1-carboxylate + NAD+ <=> 4-Fluorocatechol + NADH + CO2 + H+ (R08112, EC 1.3.1.25). Catalysed by dihydroxycyclohexadiene carboxylate dehydrogenase: benD.
- 4-Fluorocatechol <=> 3-Fluoro-cis,cis-muconate. 4-Fluorocatechol + Oxygen <=> 3-Fluoro-cis,cis-muconate (R08115, EC 1.13.11.1). Catalysed by catechol 1,2-dioxygenase: ABD05_17760, ABD05_32050.
- 3-Fluoro-cis,cis-muconate <=> 4-Fluoromuconolactone (R08116, EC 5.5.1.1). Catalysed by muconate cycloisomerase: ABD05_17755, ABD05_32045.
- 4-Fluoromuconolactone <=> 2-Maleylacetate. 4-Fluoromuconolactone + H2O <=> 2-Maleylacetate + Hydrofluoric acid (R08121, EC 3.1.1.45). Catalysed by carboxymethylenebutenolidase: ABD05_17275.
- 4-Fluorobenzoate <=> 4-Fluorocyclohexadiene-cis,cis-1,2-diol-1-carboxylate. 4-Fluorobenzoate + NADH + H+ + Oxygen <=> 4-Fluorocyclohexadiene-cis,cis-1,2-diol-1-carboxylate + NAD+ (R08110, EC 1.14.12.10). Catalysed by benzoate/toluate 1,2-dioxygenase subunit alpha: ABD05_32055; benzoate/toluate 1,2-dioxygenase subunit beta: ABD05_32060; benzoate/toluate 1,2-dioxygenase reductase component: ABD05_32065.
- 4-Fluorocyclohexadiene-cis,cis-1,2-diol-1-carboxylate <=> 4-Fluorocatechol. 4-Fluorocyclohexadiene-cis,cis-1,2-diol-1-carboxylate + NAD+ <=> 4-Fluorocatechol + NADH + CO2 + H+ (R08113, EC 1.3.1.25). Catalysed by dihydroxycyclohexadiene carboxylate dehydrogenase: benD.
- Ethanol <=> Acetaldehyde. Ethanol + Ubiquinone <=> Acetaldehyde + Ubiquinol (R09479, EC 1.1.5.5). Catalysed by alcohol dehydrogenase (quinone), cytochrome c subunit: ABD05_28480, ABD05_29405.
- FADH2 <=> FAD. FADH2 + NAD+ <=> FAD + NADH + H+ (R09748, EC 1.5.1.36). Catalysed by flavin reductase (NADH): ABD05_18680.
- Reduced riboflavin <=> Riboflavin. Reduced riboflavin + NAD+ <=> Riboflavin + NADH + H+ (R09750, EC 1.5.1.36). Catalysed by flavin reductase (NADH): ABD05_18680.
- 1D-chiro-Inositol <=> 1-Keto-D-chiro-inositol. 1D-chiro-Inositol + NAD+ <=> 1-Keto-D-chiro-inositol + NADH + H+ (R09951, EC 1.1.1.369). Catalysed by myo-inositol 2-dehydrogenase / D-chiro-inositol 1-dehydrogenase: ABD05_03460, ABD05_12955.
- 1-Keto-D-chiro-inositol <=> 2,4,6/3,5-Pentahydroxycyclohexanone (R09952, EC 5.3.99.11). Catalysed by 2-keto-myo-inositol isomerase: ABD05_03455.
- Linamarin <=> Acetone cyanohydrin. Linamarin + H2O <=> Acetone cyanohydrin + beta-D-Glucose (R10040, EC 3.2.1.21). Catalysed by beta-glucosidase: ABD05_02095, ABD05_29555; beta-glucosidase: ABD05_04755.
- 2-Dehydro-3-deoxy-L-fuconate <=> 2,4-Diketo-3-deoxy-L-fuconate. 2-Dehydro-3-deoxy-L-fuconate + NAD+ <=> 2,4-Diketo-3-deoxy-L-fuconate + NADH + H+ (R10690, EC 1.1.1.434). Catalysed by 2-dehydro-3-deoxy-L-fuconate 4-dehydrogenase: ABD05_24155.
- L-Rhamnose <=> L-Rhamnono-1,4-lactone. L-Rhamnose + NADP+ <=> L-Rhamnono-1,4-lactone + NADPH + H+ (R10788, EC 1.1.1.377, 1.1.1.378). Catalysed by L-rhamnose 1-dehydrogenase: ABD05_31635.
- L-Allothreonine <=> L-2-Amino-3-oxobutanoic acid. L-Allothreonine + NADP+ <=> L-2-Amino-3-oxobutanoic acid + NADPH + H+ (R10851, EC 1.1.1.381). Catalysed by 3-hydroxy acid dehydrogenase / malonic semialdehyde reductase: ABD05_09625.
- (S)-2-Aminobutanoate <=> 2-Oxobutanoate. (S)-2-Aminobutanoate + 2-Oxoglutarate <=> 2-Oxobutanoate + L-Glutamate (R10991, EC 2.6.1.42). Catalysed by branched-chain amino acid aminotransferase: ABD05_03205.
- (S)-2-Aminobutanoate <=> gamma-L-Glutamyl-L-2-aminobutyrate. ATP + L-Glutamate + (S)-2-Aminobutanoate <=> ADP + Orthophosphate + gamma-L-Glutamyl-L-2-aminobutyrate (R10993, EC 6.3.2.2). Catalysed by glutamate---cysteine ligase: ABD05_04360, ABD05_05835.
- gamma-L-Glutamyl-L-2-aminobutyrate <=> Ophthalmate. ATP + gamma-L-Glutamyl-L-2-aminobutyrate + Glycine <=> ADP + Orthophosphate + Ophthalmate (R10994, EC 6.3.2.3). Catalysed by glutathione synthase: ABD05_04355.
- L-Rhamnose <=> L-Rhamnono-1,4-lactone. L-Rhamnose + NAD+ <=> L-Rhamnono-1,4-lactone + NADH + H+ (R10995, EC 1.1.1.378). Catalysed by L-rhamnose 1-dehydrogenase: ABD05_31635.
- H. pylori KDO2-lipid IVA <=> Stearoyl-KDO2-lipid IVA. Octadecanoyl-[acyl-carrier protein] + H. pylori KDO2-lipid IVA <=> Stearoyl-KDO2-lipid IVA + Acyl-carrier protein (R12193, EC 2.3.1.-). Catalysed by Kdo2-lipid IVA lauroyltransferase/acyltransferase: ABD05_05455, ABD05_14520.
- Acyl-[acyl-carrier protein] <=> Acyl phosphate. Acyl-[acyl-carrier protein] + Orthophosphate <=> Acyl phosphate + Acyl-carrier protein (R12240, EC 2.3.1.274). Catalysed by phosphate acyltransferase: ABD05_11215.
- Daidzin <=> Daidzein. Daidzin + H2O <=> Daidzein + beta-D-Glucose (R13051, EC 3.2.1.21). Catalysed by beta-glucosidase: ABD05_02095, ABD05_29555; beta-glucosidase: ABD05_04755.
- beta-L-Fucopyranose <=> L-Fucono-1,5-lactone. beta-L-Fucopyranose + NADP+ <=> L-Fucono-1,5-lactone + NADPH + H+ (R13105, EC 1.1.1.435). Catalysed by L-fucose dehydrogenase: ABD05_24170.
- Acyl-[acyl-carrier protein] + Malonyl-[acyl-carrier protein] <=> 3-Oxoacyl-[acyl-carrier protein] + CO2 + Acyl-carrier protein (R02768, EC 2.3.1.179, 2.3.1.41). Catalysed by 3-oxoacyl-[acyl-carrier-protein] synthase I: ABD05_03865, ABD05_21280; 3-oxoacyl-[acyl-carrier-protein] synthase II: ABD05_11240.

[Other genes on the map]
- ABD05_07865: ubiquinol-cytochrome C reductase [K00411; EC 7.1.1.8]
- ABD05_07870: cytochrome B [K00412]
- ABD05_07875: cytochrome C [K00413]
- ABD05_04135: membrane protein [K00424; EC 7.1.1.7]
- ABD05_14715: membrane protein [K00424; EC 7.1.1.7]
- ABD05_02585: aminotransferase [K00507; EC 1.14.19.1]
- ABD05_20970: aminotransferase [K00507; EC 1.14.19.1]
- ABD05_21995: polyketide cyclase [K01822; EC 5.3.3.1]
- ABD05_06525: ATP synthase F0F1 subunit A [K02108]
- ABD05_06535: ATP synthase subunit B [K02109]
- ABD05_06530: ATP synthase F0F1 subunit C [K02110]
- ABD05_06545: ATP F0F1 synthase subunit alpha [K02111; EC 7.1.2.2, 7.2.2.1]
- ABD05_06555: ATP synthase F0F1 subunit beta [K02112; EC 7.1.2.2, 7.2.2.1]
- ABD05_06540: ATP synthase F0F1 subunit delta [K02113]
- ABD05_06560: ATP synthase F0F1 subunit epsilon [K02114]
- ABD05_25355: ATP synthase subunit epsilon [K02114]
- ABD05_06550: ATP F0F1 synthase subunit gamma [K02115]
- ABD05_25360: ATP synthase F1 subunit gamma [K02115]
- ABD05_04260: cytochrome C oxidase assembly protein [K02258]
- ABD05_04270: cytochrome oxidase subunit I [K02274; EC 7.1.1.9]
- ABD05_33595: cytochrome C oxidase [K02274; EC 7.1.1.9]
- ABD05_04275: cytochrome C oxidase [K02275; EC 7.1.1.9]
- ABD05_33590: cytochrome B558 subunit A [K02275; EC 7.1.1.9]
- ABD05_04250: MFS transporter [K02276; EC 7.1.1.9]
- ABD05_33600: cytochrome oxidase subunit III [K02276; EC 7.1.1.9]
- ABD05_33605: bb3-type cytochrome oxidase subunit IV [K02276; EC 7.1.1.9]
- ABD05_33610: cytochrome C oxidase subunit IV [K02277; EC 7.1.1.9]
- ABD05_00260: hypothetical protein [K02299]
- ABD05_00255: cytochrome C oxidase subunit III [K02300]
- ABD05_23005: ribose ABC transporter [K02431; EC 5.1.3.29]
- ABD05_10100: glycosyl transferase family 1 [K02841; EC 2.4.99.23]
- ABD05_10510: ADP-heptose--LPS heptosyltransferase [K02841; EC 2.4.99.23]
- ABD05_03215: ADP-heptose--LPS heptosyltransferase [K02843; EC 2.4.99.24]
- ABD05_01600: glycosyl transferase family 1 [K02849; EC 2.4.99.25]
- ABD05_08360: cell division protein [K03587; EC 3.4.16.4]
- ABD05_29395: cell division protein [K03587; EC 3.4.16.4]
- ABD05_08655: peptidoglycan transglycosylase [K03814; EC 2.4.99.28]
- ABD05_21690: Rieske (2Fe-2S) protein [K03862; EC 1.14.13.82]
- ABD05_00945: Vanillate O-demethylase oxidoreductase [K03863]
- ABD05_21685: Vanillate O-demethylase oxidoreductase [K03863]
- ABD05_17280: pyridine nucleotide-disulfide oxidoreductase [K03885; EC 1.6.5.9]
- ABD05_20445: pyridine nucleotide-disulfide oxidoreductase [K03885; EC 1.6.5.9]
- ABD05_26015: pyridine nucleotide-disulfide oxidoreductase [K03885; EC 1.6.5.9]
- ABD05_30620: pyridine nucleotide-disulfide oxidoreductase [K03885; EC 1.6.5.9]
- ABD05_07595: penicillin-binding protein [K05366; EC 2.4.99.28, 3.4.16.4]
- ABD05_15950: penicillin-binding protein [K05366; EC 2.4.99.28, 3.4.16.4]
- ABD05_22545: penicillin-binding protein [K05366; EC 2.4.99.28, 3.4.16.4]
- ABD05_23260: penicillin-binding protein [K05366; EC 2.4.99.28, 3.4.16.4]
- ABD05_28705: penicillin-binding protein [K05366; EC 2.4.99.28, 3.4.16.4]
- ABD05_23790: penicillin-binding protein [K05367; EC 2.4.99.28]
- ABD05_27230: penicillin-binding protein [K05367; EC 2.4.99.28]
- ABD05_05620: penicillin-binding protein [K05515; EC 3.4.16.4]
- ABD05_04500: cytochrome C550 [K07258; EC 3.4.16.4]
- ABD05_34170: peptidase M15 [K07258; EC 3.4.16.4]
- ABD05_03145: D-alanyl-D-alanine carboxypeptidase [K07259; EC 3.4.16.4, 3.4.21.-]
- ABD05_02365: cytochrome C [K08738]
- ABD05_07075: cytochrome C [K08738]
- ABD05_14050: ornithine monooxygenase [K10531; EC 1.14.13.195, 1.14.13.196]
- ABD05_19555: peptidase C45 [K19200]
- ABD05_31295: beta-lactamase [K20257; EC 3.1.2.32]
- ABD05_04900: N-acylglucosamine 2-epimerase [K29027; EC 5.3.1.7]

[Modules complete in this genome]
- Valine/isoleucine biosynthesis, pyruvate => valine / 2-oxobutanoate => isoleucine (M00019)
- Serine biosynthesis, glycerate-3P => serine (M00020)
- Cysteine biosynthesis, serine => cysteine (M00021)
- Shikimate pathway, phosphoenolpyruvate + erythrose-4P => chorismate (M00022)
- Tryptophan biosynthesis, chorismate => tryptophan (M00023)
- Phenylalanine biosynthesis, chorismate => phenylpyruvate => phenylalanine (M00024)
- Tyrosine biosynthesis, chorismate => HPP => tyrosine (M00025)
- Riboflavin biosynthesis, plants and bacteria, GTP => riboflavin/FMN/FAD (M00125)
- Tetrahydrofolate biosynthesis, GTP => THF (M00126)
- Histidine biosynthesis, PRPP => histidine (M00026)
- Ornithine biosynthesis, glutamate => ornithine (M00028)
- Methionine degradation (M00035)
- Pyrimidine degradation, uracil => beta-alanine, thymine => 3-aminoisobutanoate (M00046)
- De novo purine biosynthesis, PRPP + glutamine => IMP (M00048)
- Adenine ribonucleotide biosynthesis, IMP => ADP,ATP (M00049)
- Guanine ribonucleotide biosynthesis, IMP => GDP,GTP (M00050)
- Pyrimidine ribonucleotide biosynthesis, UMP => UDP/UTP,CDP/CTP (M00052)
- Deoxyribonucleotide biosynthesis, ADP/GDP/CDP/UDP => dATP/dGTP/dCTP/dUTP (M00053)
- Leucine degradation, leucine => acetoacetate + acetyl-CoA (M00036)
- beta-Oxidation, acyl-CoA synthesis (M00086)
- Polyamine biosynthesis, arginine => agmatine => putrescine => spermidine (M00133)
- GABA biosynthesis, eukaryotes, putrescine => GABA (M00135)
- CMP-KDO biosynthesis, ribulose-5P => CMP-KDO (M00063)
- Cytochrome bd ubiquinol oxidase (M00153)
- Tyrosine degradation, tyrosine => homogentisate (M00044)
- Histidine degradation, histidine => N-formiminoglutamate => glutamate (M00045)
- NADH:quinone oxidoreductase, prokaryotes (M00144)
- Succinate dehydrogenase, prokaryotes (M00149)
- Citrate cycle, first carbon oxidation, oxaloacetate => 2-oxoglutarate (M00010)
- Citrate cycle, second carbon oxidation, 2-oxoglutarate => oxaloacetate (M00011)
- Glyoxylate cycle (M00012)
- Glycolysis, core module involving three-carbon compounds (M00002)
- Gluconeogenesis, oxaloacetate => fructose-6P (M00003)
- Pentose phosphate pathway (Pentose phosphate cycle) (M00004)
- PRPP biosynthesis, ribose-5P => PRPP (M00005)
- Pentose phosphate pathway, oxidative phase, glucose-6P => ribulose-5P (M00006)
- NAD biosynthesis, aspartate => quinolinate => NAD (M00115)
- Ubiquinone biosynthesis, prokaryotes, chorismate (+ polyprenyl-PP) => ubiquinol (M00117)
- Glutathione biosynthesis, glutamate => glutathione (M00118)
- Pantothenate biosynthesis, valine/L-aspartate => pantothenate (M00119)
- Pentose phosphate pathway, non-oxidative phase, fructose-6P => ribose-5P (M00007)
- Entner-Doudoroff pathway, glucose-6P => glyceraldehyde-3P + pyruvate (M00008)
- Citrate cycle (TCA cycle, Krebs cycle) (M00009)
- Proline biosynthesis, glutamate => proline (M00015)
- Lysine biosynthesis, succinyl-DAP pathway, aspartate => lysine (M00016)
- Threonine biosynthesis, aspartate => homoserine => threonine (M00018)
- Coenzyme A biosynthesis, pantothenate => CoA (M00120)
- Heme biosynthesis, plants and bacteria, glutamate => heme (M00121)
- Cobalamin biosynthesis, cobyrinate a,c-diamide => cobalamin (M00122)
- Biotin biosynthesis, pimeloyl-ACP/CoA => biotin (M00123)
- Lycopene biosynthesis, geranylgeranyl-PP => lycopene (M00097)
- Acylglycerol degradation (M00098)
- Assimilatory sulfate reduction, sulfate => H2S (M00176)
- Homoprotocatechuate degradation, homoprotocatechuate => 2-oxohept-3-enedioate (M00533)
- Cytochrome bc1 complex respiratory unit (M00151)
- Cytochrome c oxidase, prokaryotes (M00155)
- UDP-Glc biosynthesis, Glc => UDP-Glc (M00549)
- Galactonate degradation, De Ley-Doudoroff pathway, galactonate => glycerate-3P (M00552)
- Betaine biosynthesis, choline => betaine (M00555)
- Glycine cleavage system (M00621)
- Cytochrome o ubiquinol oxidase (M00417)
- Benzoate degradation, benzoate => catechol / methylbenzoate => methylcatechol (M00551)
- Anthranilate degradation, anthranilate => catechol (M00637)
- Catechol ortho-cleavage, catechol => 3-oxoadipate (M00568)
- Isoleucine biosynthesis, threonine => 2-oxobutanoate => isoleucine (M00570)
- F-type ATPase, prokaryotes and chloroplasts (M00157)
- Phosphate acetyltransferase-acetate kinase pathway, acetyl-CoA => acetate (M00579)
- Leucine biosynthesis, 2-oxoisovalerate => 2-oxoisocaproate (M00432)
- Fatty acid biosynthesis, initiation (M00082)
- Fatty acid biosynthesis, elongation (M00083)
- CAM (Crassulacean acid metabolism), dark (M00168)
- Pyruvate oxidation, pyruvate => acetyl-CoA (M00307)
- beta-Oxidation (M00087)
- Phosphatidylcholine (PC) biosynthesis, PE => PC (M00091)
- Phosphatidylethanolamine (PE) biosynthesis, PA => PS => PE (M00093)
- Arginine biosynthesis, ornithine => arginine (M00844)
- Pyrrolnitrin biosynthesis, tryptophan => pyrrolnitrin (M00790)
- dTDP-L-Rha biosynthesis, Glc-1P => dTDP-L-Rha (M00793)
- Arginine succinyltransferase pathway, arginine => glutamate (M00879)
- Lipoic acid biosynthesis, plants and bacteria, octanoyl-ACP => dihydrolipoyl-E2/H (M00881)
- Molybdenum cofactor biosynthesis, GTP => molybdenum cofactor (M00880)
- Pyrimidine deoxyribonucleotide biosynthesis, UDP => dTTP (M00938)
- Betaine degradation, bacteria, betaine => pyruvate (M00975)
- Hydroxyproline degradation, trans-4-hydroxy-L-proline => 2-oxoglutarate (M00948)
- Proline degradation, proline => glutamate (M00970)
- Guanine ribonucleotide degradation, GMP => Urate (M00959)
- UDP-GlcNAc biosynthesis, prokaryotes, Fru-6P => UDP-GlcNAc (M00909)
- Adenine ribonucleotide degradation, AMP => Urate (M00958)
- UDP-MurNAc biosynthesis, Fru-6P => UDP-MurNAc (M00995)
- PreQ1 biosynthesis, GTP => 7-Aminomethyl-7-deazaguanine (M00988)
- UDP-MurNAc biosynthesis, anhMurNAc => UDP-MurNAc (M00996)
- Methylcitrate cycle (M00982)
- GDP-Man biosynthesis, Fru-6P => GDP-Man (M01000)
- GDP-6-deoxy-Tal biosynthesis, GDP-Man => GDP-6-deoxy-Tal (M01019)
